Reactions with no subsystem in Ligilactobacillus salivarius (part 1 of 2)
Subsystem of Lactobacillus salivarius strain ZLS006 (Tjmoutinho/Lactobacillus), a genome-scale metabolic model of Ligilactobacillus salivarius. It holds 280 reactions and 207 genes.

reaction | equation | compartment | EC | gene rule | PMID
rxn00390_c: N-Acyl-L-aspartate amidohydrolase | H2O + N-Acyl-L-aspartate ⇌ L-Aspartate + Carboxylic acid | cytosol | 3.5.1.15 | 1624__SBML_DOTOSBML_DOT__peg_._260 | -
rxn12637_c: aminopeptidase | H2O + gly-asp-L ⇌ Glycine + L-Aspartate | cytosol | 3.4.13.18 | 1624__SBML_DOTOSBML_DOT__peg_._554 or 1624__SBML_DOTOSBML_DOT__peg_._732 | -
rxn12846_c: Gly-Phe aminopeptidase | H2O + Gly-Phe ⇌ Glycine + L-Phenylalanine | cytosol | 3.4.11.2 | 1624__SBML_DOTOSBML_DOT__peg_._554 or 1624__SBML_DOTOSBML_DOT__peg_._732 | -
rxn12641_c: aminopeptidase | H2O + L-alanylglycine ⇌ Glycine + L-Alanine | cytosol | 3.4.13.18 | 1624__SBML_DOTOSBML_DOT__peg_._554 or 1624__SBML_DOTOSBML_DOT__peg_._732 | -
rxn12847_c: Gly-Try aminopeptidase | H2O + Gly-Tyr ⇌ Glycine + L-Tyrosine | cytosol | 3.4.11.2 | 1624__SBML_DOTOSBML_DOT__peg_._554 or 1624__SBML_DOTOSBML_DOT__peg_._732 | -
rxn12646_c: aminopeptidase | H2O + Gly-Gln ⇌ Glycine + L-Glutamine | cytosol | 3.4.13.18 | 1624__SBML_DOTOSBML_DOT__peg_._554 or 1624__SBML_DOTOSBML_DOT__peg_._732 | -
rxn12844_c: Gly-Cys aminopeptidase | H2O + Gly-Cys ⇌ Glycine + L-Cysteine | cytosol | 3.4.11.2 | 1624__SBML_DOTOSBML_DOT__peg_._554 or 1624__SBML_DOTOSBML_DOT__peg_._732 | -
rxn12634_c: methionyl aminopeptidase | H2O + gly-glu-L ⇌ L-Glutamate + Glycine | cytosol | - | 1624__SBML_DOTOSBML_DOT__peg_._554 or 1624__SBML_DOTOSBML_DOT__peg_._732 | -
rxn01210_c: 10-Formyltetrahydrofolate:L-glutamate ligase (ADP-forming) | ATP + L-Glutamate + 10-Formyltetrahydrofolate → ADP + Phosphate + H+ + 10-Formyl-THF-L-glutamate | cytosol | 6.3.2.12, 6.3.2.17 | 1624__SBML_DOTOSBML_DOT__peg_._745 and 1624__SBML_DOTOSBML_DOT__peg_._745 | -
rxn12640_c: methionyl aminopeptidase | H2O + ala-L-glu-L ⇌ L-Glutamate + L-Alanine | cytosol | - | 1624__SBML_DOTOSBML_DOT__peg_._554 or 1624__SBML_DOTOSBML_DOT__peg_._732 | -
rxn02339_c: 4-Hydroxy-L-glutamate:2-oxoglutarate aminotransferase | 2-Oxoglutarate + 4-Hydroxy-L-glutamate ⇌ L-Glutamate + 4-Hydroxy-2-oxoglutarate | cytosol | 2.6.1.23 | 1624__SBML_DOTOSBML_DOT__peg_._1056 or 1624__SBML_DOTOSBML_DOT__peg_._1534 or 1624__SBML_DOTOSBML_DOT__peg_._273 | -
rxn00181_c: ATP:L-glutamate 1-phosphotransferase | ATP + L-Glutamate + H+ ⇌ ADP + L-Glutamyl 1-phosphate | cytosol | 2.7.2.13 | 1624__SBML_DOTOSBML_DOT__peg_._643 | -
bio1: GramPositiveBiomass auto biomass | 41.2914 ATP + 0.00793966 NAD + 0.00793966 NADP + 0.00793966 CoA + 0.00793966 FAD + 0.00793966 Pyridoxal phosphate + 0.00793966 S-Adenosyl-L-methionine + 0.261005 L-Glutamate + 0.00793966 Heme + 0.00793966 Mn2+ + 0.409331 Glycine + 0.00793966 Zn2+ + 0.267561 L-Alanine + 0.0424026 GTP + 0.323695 L-Lysine + 0.148326 L-Aspartate + 0.00793966 GSH + 0.00793966 Sulfate + 0.193398 L-Arginine + 0.0261242 CTP + 0.261005 L-Glutamine + 0.216753 L-Serine + 0.00793966 TPP + 0.00793966 Cu2+ + 0.113498 L-Methionine + 0.0282247 UTP + 0.00793966 Ca2+ + 0.0544956 L-Tryptophan + 0.176189 L-Phenylalanine + 41.257 H+ + 0.11104 L-Tyrosine + 0.056954 L-Cysteine + 0.00793966 Tetrahydrofolate + 0.00793966 Cl- + 0.34746 L-Leucine + 0.0179518 dATP + 0.00793966 Putrescine + 0.0819482 L-Histidine + 0.161028 L-Proline + 0.148326 L-Asparagine + 0.00793966 Co2+ + 0.307716 L-Valine + 0.186842 L-Threonine + 0.00793966 Calomide + 0.00793966 10-Formyltetrahydrofolate + 0.00793966 K+ + 0.00793966 Riboflavin + 0.0089262 dGTP + 0.00793966 Mg + 0.00793966 Spermidine + 0.270429 L-Isoleucine + 0.00793966 5-Methyltetrahydrofolate + 0.0089262 dCTP + 0.0179518 TTP + 0.00793966 Siroheme + 0.00180606 Bactoprenyl diphosphate + 0.00793966 Fe2+ + 0.00793966 fe3 + 0.00180606 tcam + 0.00793966 ACP + 0.00793966 2-Demethylmenaquinone 8 + 0.00793966 Menaquinone 8 + 0.00858713 phosphatidylethanolamine dioctadecanoyl + 0.00858713 Phosphatidylglycerol dioctadecanoyl + 0.00793966 Ubiquinone-8 + 0.00180606 Peptidoglycan polymer (n subunits) + 0.00180606 glycerol teichoic acid (n=45), linked, unsubstituted + 0.00180606 glycerol teichoic acid (n=45), linked, D-ala substituted + 0.00180606 glycerol teichoic acid (n=45), linked, glucose substituted + 0.00858713 Diisoheptadecanoylphosphatidylethanolamine + 0.00858713 Dianteisoheptadecanoylphosphatidylethanolamine + 0.00858713 Diisoheptadecanoylphosphatidylglycerol + 0.00858713 Dianteisoheptadecanoylphosphatidylglycerol + 0.00180606 Stearoyllipoteichoic acid (n=24), linked, unsubstituted + 0.00180606 Isoheptadecanoyllipoteichoic acid (n=24), linked, unsubstituted + 0.00180606 Anteisoheptadecanoyllipoteichoic acid (n=24), linked, unsubstituted + 0.00180606 Stearoyllipoteichoic acid (n=24), linked, glucose substituted + 0.00180606 Isoheptadecanoyllipoteichoic acid (n=24), linked, glucose substituted + 0.00180606 Anteisoheptadecanoyllipoteichoic acid (n=24), linked, glucose substituted + 0.00180606 Stearoyllipoteichoic acid (n=24), linked, N-acetyl-D-glucosamine + 0.00180606 Isoheptadecanoyllipoteichoic acid (n=24), linked, N-acetyl-D-glucosamine + 0.00180606 Anteisoheptadecanoyllipoteichoic acid (n=24), linked, N-acetyl-D-glucosamine + 0.00180606 Stearoyllipoteichoic acid (n=24), linked, D-alanine substituted + 0.00180606 Isoheptadecanoyllipoteichoic acid (n=24), linked, D-alanine substituted + 0.00180606 Anteisoheptadecanoyllipoteichoic acid (n=24), linked, D-alanine substituted + 0.00858713 Stearoylcardiolipin (B. subtilis) + 0.00858713 Isoheptadecanoylcardiolipin (B. subtilis) + 0.00858713 Anteisoheptadecanoylcardiolipin (B. subtilis) + Protein biosynthesis + DNA replication + RNA transcription → 45.354 H2O + 41.257 ADP + 41.2491 Phosphate + 0.184902 PPi + 0.00793966 Dimethylbenzimidazole + 0.00793966 Cobinamide + Biomass + 0.00793966 apo-ACP + 0.00722423 Peptidoglycan polymer (n-1 subunits) | cytosol | - | - | -
rxn10199_c: Peptidoglycan subunit synthesis | Undecaprenyl-diphospho-N-acetylmuramoyl--N-acetylglucosamine-L-ala-D-glu-meso-2-6-diaminopimeloyl-D-ala-D-ala + Peptidoglycan polymer (n-1 subunits) ⇌ Bactoprenyl diphosphate + Peptidoglycan polymer (n subunits) | cytosol | - | 1624__SBML_DOTOSBML_DOT__peg_._1362 or 1624__SBML_DOTOSBML_DOT__peg_._858 | -
rxn10194_c: Teichoic acid (unsubstituted) export | Prenol-45n teichoic acid + Peptidoglycan polymer (n-1 subunits) → H+ + Undecaprenylphosphate + glycerol teichoic acid (n=45), linked, unsubstituted | cytosol | 3.6.3.40 | - | -
rxn10196_c: Teichoic acid (D-alanine substituted) export | Prenol-45n teichoic acid-alanine substituted + Peptidoglycan polymer (n-1 subunits) → H+ + Undecaprenylphosphate + glycerol teichoic acid (n=45), linked, D-ala substituted | cytosol | 3.6.3.40 | - | -
rxn10195_c: Teichoic acid (glucose substituted) export | Prenol-45n teichoic acid-glucose substituted + Peptidoglycan polymer (n-1 subunits) → H+ + Undecaprenylphosphate + glycerol teichoic acid (n=45), linked, glucose substituted | cytosol | 3.6.3.40 | - | -
rxn12644_c: methionyl aminopeptidase | H2O + ala-L-Thr-L ⇌ L-Alanine + L-Threonine | cytosol | - | 1624__SBML_DOTOSBML_DOT__peg_._554 or 1624__SBML_DOTOSBML_DOT__peg_._732 | -
rxn12639_c: aminopeptidase | H2O + Ala-Gln ⇌ L-Alanine + L-Glutamine | cytosol | 3.4.13.18 | 1624__SBML_DOTOSBML_DOT__peg_._554 or 1624__SBML_DOTOSBML_DOT__peg_._732 | -
rxn12633_c: aminopeptidase | H2O + ala-L-asp-L ⇌ L-Alanine + L-Aspartate | cytosol | 3.4.13.18 | 1624__SBML_DOTOSBML_DOT__peg_._554 or 1624__SBML_DOTOSBML_DOT__peg_._732 | -
rxn12642_c: aminopeptidase | H2O + Ala-His ⇌ L-Alanine + L-Histidine | cytosol | 3.4.13.18 | 1624__SBML_DOTOSBML_DOT__peg_._554 or 1624__SBML_DOTOSBML_DOT__peg_._732 | -
rxn12636_c: methionyl aminopeptidase | H2O + H+ + met-L-ala-L ⇌ L-Alanine + L-Methionine | cytosol | - | 1624__SBML_DOTOSBML_DOT__peg_._554 or 1624__SBML_DOTOSBML_DOT__peg_._732 | -
rxn12635_c: aminopeptidase | H2O + Gly-Met ⇌ Glycine + L-Methionine | cytosol | 3.4.13.18 | 1624__SBML_DOTOSBML_DOT__peg_._554 or 1624__SBML_DOTOSBML_DOT__peg_._732 | -
rxn12845_c: Gly-Leu aminopeptidase | H2O + Gly-Leu ⇌ Glycine + L-Leucine | cytosol | 3.4.11.2 | 1624__SBML_DOTOSBML_DOT__peg_._554 or 1624__SBML_DOTOSBML_DOT__peg_._732 | -
rxn03094_c: Glycodeoxycholate amidohydrolase | H2O + Glycodeoxycholate ⇌ Glycine + Deoxycholate | cytosol | 3.5.1.24 | 1624__SBML_DOTOSBML_DOT__peg_._509 or 1624__SBML_DOTOSBML_DOT__peg_._890 | -
rxn12645_c: methionyl aminopeptidase | H2O + gly-asn-L ⇌ Glycine + L-Asparagine | cytosol | - | 1624__SBML_DOTOSBML_DOT__peg_._554 or 1624__SBML_DOTOSBML_DOT__peg_._732 | -
rxn03095_c: Taurodeoxycholate amidohydrolase | H2O + Taurodeoxycholate ⇌ Taurine + Deoxycholate | cytosol | 3.5.1.24 | 1624__SBML_DOTOSBML_DOT__peg_._509 or 1624__SBML_DOTOSBML_DOT__peg_._890 | -
rxn09310_c: thiazole phosphate synthesis | ATP + L-Tyrosine + L-Cysteine + 1-deoxy-D-xylulose5-phosphate → H2O + CO2 + PPi + AMP + L-Alanine + 2 H+ + 4-Methyl-5--2-phosphoethyl-thiazole + 4-Hydroxy-benzylalcohol | cytosol | - | 1624__SBML_DOTOSBML_DOT__peg_._929 | -
rxn06062_c: O-Acylcarnitine acylhydrolase | H2O + O-Acylcarnitine ⇌ Carboxylic acid + H+ + Carnitine | cytosol | 3.1.1.28 | 1624__SBML_DOTOSBML_DOT__peg_._666 | -
rxn05824_c: Acyl-CoA hydrolase | H2O + Acyl-CoA ⇌ CoA + Carboxylic acid + 2 H+ | cytosol | 3.1.2.18, 3.1.2.19, 3.1.2.20 | 1624__SBML_DOTOSBML_DOT__peg_._20 | -
rxn07056_c: rxn07056 | H2O + Amide ⇌ NH3 + Carboxylic acid | cytosol | 3.5.1.1, 3.5.1.12, 3.5.1.19 | 1624__SBML_DOTOSBML_DOT__peg_._1019 or 1624__SBML_DOTOSBML_DOT__peg_._1298 or 1624__SBML_DOTOSBML_DOT__peg_._2105 | -
rxn05457_c: [Acyl-carrier-protein] acetyltransferase | CoA + Myristoyl-ACP ⇌ Myristoyl-CoA + ACP | cytosol | - | 1624__SBML_DOTOSBML_DOT__peg_._1381 | -
rxn05459_c: stearyl-ACP:[acyl-carrier-protein] transferase | CoA + H+ + Octodecanoyl-ACP ⇌ strcoa + ACP | cytosol | 2.3.1.3 | 1624__SBML_DOTOSBML_DOT__peg_._1381 | -
rxn05453_c: 13-methyl-tetra-decanoyl-ACP:[acyl-carrier-protein] transferase | CoA + 2 H+ + 13-methyl-tetra-decanoyl-ACP ⇌ fa3coa + ACP | cytosol | 2.3.1.0 | 1624__SBML_DOTOSBML_DOT__peg_._1381 | -
rxn05358_c: 2-methylbutanoyl-CoA:[acyl-carrier-protein] transferase | 2-Methylbutyryl-CoA + ACP ⇌ CoA + H+ + 2-methylbutyryl-ACP | cytosol | 2.3.1.0 | 1624__SBML_DOTOSBML_DOT__peg_._1381 | -
rxn05359_c: 4-methyl-3-oxo-hexanoyl-ACP:malonyl-[acyl-carrier-protein] C-acyltransferase (decarboxylating) | Malonyl-acyl-carrierprotein- + 2-methylbutyryl-ACP → CO2 + ACP + 4-methyl-3-oxo-hexanoyl-ACP | cytosol | 2.3.1.0 | (1624__SBML_DOTOSBML_DOT__peg_._1383 or 1624__SBML_DOTOSBML_DOT__peg_._566) and 1624__SBML_DOTOSBML_DOT__peg_._1379 | -
rxn05408_c: 2-methylpropionyl-CoA:[acyl-carrier-protein] transferase | Isobutyryl-CoA + ACP ⇌ CoA + H+ + isobutyryl-ACP | cytosol | 2.3.1.0 | 1624__SBML_DOTOSBML_DOT__peg_._1381 | -
rxn05409_c: 2-methylpropionyl-ACP:malonyl-[acyl-carrier-protein] C-acyltransferase (decarboxylating) | Malonyl-acyl-carrierprotein- + isobutyryl-ACP → CO2 + ACP + 4-methyl-3-oxo-pentanoyl-ACP | cytosol | 2.3.1.0 | (1624__SBML_DOTOSBML_DOT__peg_._1383 or 1624__SBML_DOTOSBML_DOT__peg_._566) and 1624__SBML_DOTOSBML_DOT__peg_._1379 | -
rxn05452_c: 14-methyl-hexa-decanoyl-ACP:[acyl-carrier-protein] transferase | CoA + 2 H+ + 14-methyl-hexa-decanoyl-ACP ⇌ fa12coa + ACP | cytosol | 2.3.1.0 | 1624__SBML_DOTOSBML_DOT__peg_._1381 | -
rxn10215_c: anteisoheptadecanoyl-1-acylglycerol-3-phosphate O-acyltransferase | fa12coa + 1-anteisoheptadecanoyl-sn-glycerol 3-phosphate → CoA + H+ + 1,2-dianteisoheptadecanoyl-sn-glycerol 3-phosphate | cytosol | 2.3.1.51 | - | -
rxn10254_c: anteisoheptadecanoyl-Diacylglycerol kinase | ATP + 1,2-Dianteisoheptadecanoyl-sn-glycerol ⇌ ADP + 1,2-dianteisoheptadecanoyl-sn-glycerol 3-phosphate | cytosol | 2.7.1.107 | 1624__SBML_DOTOSBML_DOT__peg_._893 | -
rxn10221_c: anteisoheptadecanoyl-phosphatidate cytidylyltransferase | CTP + 1,2-dianteisoheptadecanoyl-sn-glycerol 3-phosphate ⇌ PPi + H+ + CDP-1,2-dianteisoheptadecanoylglycerol | cytosol | 2.7.7.41 | 1624__SBML_DOTOSBML_DOT__peg_._1183 | -
rxn10260_c: anteisoheptadecanoyl-CDPdiacylglycerol:sn-glycerol-3-phosphate 3-phosphatidyltransferase | Glycerol-3-phosphate + CDP-1,2-dianteisoheptadecanoylglycerol ⇌ CMP + Dianteisoheptadecanoylphosphatidylglycerophosphate | cytosol | 2.7.8.5 | 1624__SBML_DOTOSBML_DOT__peg_._680 | -
rxn10266_c: anteisoheptadecanoyl-Phosphatidylglycerophosphate phosphohydrolase | H2O + Dianteisoheptadecanoylphosphatidylglycerophosphate → Phosphate + H+ + Dianteisoheptadecanoylphosphatidylglycerol | cytosol | 3.1.3.27 | - | -
rxn10338_c: anteisoheptadecanoyl-cardiolipin synthase | 2 Dianteisoheptadecanoylphosphatidylglycerol → Glycerol + Anteisoheptadecanoylcardiolipin (B. subtilis) | cytosol | - | - | -
rxn08669_c: Glycerophosphodiester phosphodiesterase (Glycerophosphoglycerol) | H2O + Glycerophosphoglycerol ⇌ H+ + Glycerol-3-phosphate + Glycerol | cytosol | 3.1.4.46 | 1624__SBML_DOTOSBML_DOT__peg_._166 or 1624__SBML_DOTOSBML_DOT__peg_._48 | -
rxn10262_c: isopentadecanoyl-CDPdiacylglycerol:sn-glycerol-3-phosphate 3-phosphatidyltransferase | Glycerol-3-phosphate + CDP-1,2-diisopentadecanoylglycerol ⇌ CMP + Diisopentadecanoylphosphatidylglycerophosphate | cytosol | 2.7.8.5 | 1624__SBML_DOTOSBML_DOT__peg_._680 | -
rxn10263_c: anteisopentadecanoyl-CDPdiacylglycerol:sn-glycerol-3-phosphate 3-phosphatidyltransferase | Glycerol-3-phosphate + CDP-1,2-dianteisopentadecanoylglycerol ⇌ CMP + Dianteisopentadecanoylphosphatidylglycerophosphate | cytosol | 2.7.8.5 | 1624__SBML_DOTOSBML_DOT__peg_._680 | -
rxn09111_c: Phosphatidylglycerol synthase (n-C16:0) | Glycerol-3-phosphate + CDP-1,2-dihexadecanoylglycerol ⇌ CMP + Phosphatidylglycerophosphate dihexadecanoyl | cytosol | 2.7.8.5 | 1624__SBML_DOTOSBML_DOT__peg_._680 | -
rxn09114_c: Phosphatidylglycerol synthase (n-C18:1) | Glycerol-3-phosphate + CDP-1,2-dioctadec-11-enoylglycerol ⇌ CMP + Phosphatidylglycerophosphate dioctadec-11-enoyl | cytosol | 2.7.8.5 | 1624__SBML_DOTOSBML_DOT__peg_._680 | -
rxn10264_c: isohexadecanoyl-CDPdiacylglycerol:sn-glycerol-3-phosphate 3-phosphatidyltransferase | Glycerol-3-phosphate + CDP-1,2-diisohexadecanoylglycerol ⇌ CMP + Diisohexadecanoylphosphatidylglycerophosphate | cytosol | 2.7.8.5 | 1624__SBML_DOTOSBML_DOT__peg_._680 | -
rxn08557_c: glycerol-3-phosphate dehydrogenase (menaquinone-8) | Glycerol-3-phosphate + Menaquinone 8 → Glycerone-phosphate + Menaquinol 8 | cytosol | 1.1.99.5 | 1624__SBML_DOTOSBML_DOT__peg_._1688 | -
rxn00743_c: Glycerone phosphate phosphohydrolase (alkaline optimum) | H2O + Glycerone-phosphate → Phosphate + Glycerone | cytosol | 3.1.3.1, 3.1.3.2 | 1624__SBML_DOTOSBML_DOT__peg_._496 | -
rxn09113_c: Phosphatidylglycerol synthase (n-C18:0) | Glycerol-3-phosphate + CDP-1,2-dioctadecanoylglycerol ⇌ CMP + Phosphatidylglycerophosphate dioctadecanoyl | cytosol | 2.7.8.5 | 1624__SBML_DOTOSBML_DOT__peg_._680 | -
rxn09110_c: Phosphatidylglycerol synthase (n-C14:1) | Glycerol-3-phosphate + CDP-1,2-ditetradec-7-enoylglycerol ⇌ CMP + Phosphatidylglycerophosphate ditetradec-7-enoyl | cytosol | 2.7.8.5 | 1624__SBML_DOTOSBML_DOT__peg_._680 | -
rxn09109_c: Phosphatidylglycerol synthase (n-C14:0) | Glycerol-3-phosphate + CDP-1,2-ditetradecanoylglycerol ⇌ CMP + Phosphatidylglycerophosphate ditetradecanoyl | cytosol | 2.7.8.5 | 1624__SBML_DOTOSBML_DOT__peg_._680 | -
rxn10259_c: isoheptadecanoyl-CDPdiacylglycerol:sn-glycerol-3-phosphate 3-phosphatidyltransferase | Glycerol-3-phosphate + CDP-1,2-diisoheptadecanoylglycerol ⇌ CMP + Diisoheptadecanoylphosphatidylglycerophosphate | cytosol | 2.7.8.5 | 1624__SBML_DOTOSBML_DOT__peg_._680 | -
rxn10265_c: isoheptadecanoyl-Phosphatidylglycerophosphate phosphohydrolase | H2O + Diisoheptadecanoylphosphatidylglycerophosphate → Phosphate + H+ + Diisoheptadecanoylphosphatidylglycerol | cytosol | 3.1.3.27 | - | -
rxn10337_c: isoheptadecanoyl-cardiolipin synthase | 2 Diisoheptadecanoylphosphatidylglycerol → Glycerol + Isoheptadecanoylcardiolipin (B. subtilis) | cytosol | - | - | -
rxn10261_c: isotetradecanoyl-CDPdiacylglycerol:sn-glycerol-3-phosphate 3-phosphatidyltransferase | Glycerol-3-phosphate + CDP-1,2-diisotetradecanoylglycerol ⇌ CMP + Diisotetradecanoylphosphatidylglycerophosphate | cytosol | 2.7.8.5 | 1624__SBML_DOTOSBML_DOT__peg_._680 | -
rxn09108_c: Phosphatidylglycerol synthase (n-C12:0) | Glycerol-3-phosphate + CDP-1,2-didodecanoylglycerol ⇌ CMP + Phosphatidylglycerophosphate didodecanoyl | cytosol | 2.7.8.5 | 1624__SBML_DOTOSBML_DOT__peg_._680 | -
rxn09112_c: Phosphatidylglycerol synthase (n-C16:1) | Glycerol-3-phosphate + CDP-1,2-dihexadec-9-enoylglycerol ⇌ CMP + Phosphatidylglycerophosphate dihexadec-9-enoyl | cytosol | 2.7.8.5 | 1624__SBML_DOTOSBML_DOT__peg_._680 | -
rxn08822_c: Lysophospholipase L2 (2-acylglycerophosphotidate, n-C18:0) | 2 H+ + Glycerol-3-phosphate + ocdca → H2O + 2-octadecanoyl-sn-glycerol 3-phosphate | cytosol | 3.1.1.5 | - | -
rxn09128_c: Phospholipase A1 (phosphatidate, n-C18:0) (periplasm) | H+ + ocdca + 2-octadecanoyl-sn-glycerol 3-phosphate → H2O + 1,2-dioctadecanoyl-sn-glycerol 3-phosphate | cytosol | 3.1.1.32 | - | -
rxn08311_c: CDP-diacylglycerol synthetase (n-C18:0) | CTP + 1,2-dioctadecanoyl-sn-glycerol 3-phosphate ⇌ PPi + H+ + CDP-1,2-dioctadecanoylglycerol | cytosol | 2.7.7.41 | 1624__SBML_DOTOSBML_DOT__peg_._1183 | -
rxn08299_c: diacylglycerol kinase (n-C18:0) | ATP + 1,2-Diacyl-sn-glycerol dioctadecanoyl ⇌ ADP + 1,2-dioctadecanoyl-sn-glycerol 3-phosphate | cytosol | 2.7.1.107 | 1624__SBML_DOTOSBML_DOT__peg_._893 | -
rxn10206_c: anteisoheptadecanoyl-glycerol-3-phosphate O-acyltransferase | Glycerol-3-phosphate + fa12coa → CoA + 1-anteisoheptadecanoyl-sn-glycerol 3-phosphate | cytosol | 2.3.1.15 | - | -
rxn10205_c: isoheptadecanoyl-glycerol-3-phosphate O-acyltransferase | Glycerol-3-phosphate + fa11coa → CoA + 1-isoheptadecanoyl-sn-glycerol 3-phosphate | cytosol | 2.3.1.15 | - | -
rxn10214_c: isoheptadecanoyl-1-acylglycerol-3-phosphate O-acyltransferase | fa11coa + 1-isoheptadecanoyl-sn-glycerol 3-phosphate → CoA + H+ + 1,2-diisoheptadecanoyl-sn-glycerol 3-phosphate | cytosol | 2.3.1.51 | - | -
rxn10253_c: isoheptadecanoyl-Diacylglycerol kinase | ATP + 1,2-Diisoheptadecanoyl-sn-glycerol ⇌ ADP + 1,2-diisoheptadecanoyl-sn-glycerol 3-phosphate | cytosol | 2.7.1.107 | 1624__SBML_DOTOSBML_DOT__peg_._893 | -
rxn10220_c: isoheptadecanoyl-phosphatidate cytidylyltransferase | CTP + 1,2-diisoheptadecanoyl-sn-glycerol 3-phosphate ⇌ PPi + H+ + CDP-1,2-diisoheptadecanoylglycerol | cytosol | 2.7.7.41 | 1624__SBML_DOTOSBML_DOT__peg_._1183 | -
rxn10226_c: isoheptadecanoyl-CDPdiacylglycerol-serine O-phosphatidyltransferase | L-Serine + CDP-1,2-diisoheptadecanoylglycerol → CMP + 2 H+ + Diisoheptadecanoylphosphatidylserine | cytosol | 2.7.8.8 | - | -
rxn10232_c: isoheptadecanoyl-phosphatidylserine decarboxylase | 2 H+ + Diisoheptadecanoylphosphatidylserine → CO2 + Diisoheptadecanoylphosphatidylethanolamine | cytosol | 4.1.1.65 | - | -
rxn10227_c: anteisoheptadecanoyl-CDPdiacylglycerol-serine O-phosphatidyltransferase | L-Serine + CDP-1,2-dianteisoheptadecanoylglycerol → CMP + 2 H+ + Dianteisoheptadecanoylphosphatidylserine | cytosol | 2.7.8.8 | - | -
rxn10233_c: anteisoheptadecanoyl-phosphatidylserine decarboxylase | 2 H+ + Dianteisoheptadecanoylphosphatidylserine → CO2 + Dianteisoheptadecanoylphosphatidylethanolamine | cytosol | 4.1.1.65 | - | -
rxn05451_c: 12-methyl-tetra-decanoyl-ACP:[acyl-carrier-protein] transferase | CoA + 2 H+ + 12-methyl-tetra-decanoyl-ACP ⇌ fa4coa + ACP | cytosol | 2.3.1.0 | 1624__SBML_DOTOSBML_DOT__peg_._1381 | -
rxn05455_c: 12-methyl-tridecanoyl-ACP:[acyl-carrier-protein] transferase | CoA + 2 H+ + 12-methyl-tridecanoyl-ACP ⇌ fa1coa + ACP | cytosol | 2.3.1.0 | 1624__SBML_DOTOSBML_DOT__peg_._1381 | -
rxn05454_c: 15-methyl-hexa-decanoyl-ACP:[acyl-carrier-protein] transferase | CoA + 2 H+ + 15-methyl-hexa-decanoyl-ACP ⇌ fa11coa + ACP | cytosol | 2.3.1.0 | 1624__SBML_DOTOSBML_DOT__peg_._1381 | -
rxn05456_c: 14-methyl-pentadecanoyl-ACP:[acyl-carrier-protein] transferase | CoA + 2 H+ + 14-methyl-pentadecanoyl-ACP ⇌ fa6coa + ACP | cytosol | 2.3.1.0 | 1624__SBML_DOTOSBML_DOT__peg_._1381 | -
rxn05383_c: 3-methylbutanoyl-CoA:[acyl-carrier-protein] transferase | Isovaleryl-CoA + ACP ⇌ CoA + H+ + isovaleryl-ACP | cytosol | 2.3.1.0 | 1624__SBML_DOTOSBML_DOT__peg_._1381 | -
rxn05384_c: 3-methylbutanoyl-ACP:malonyl-[acyl-carrier-protein] C-acyltransferase (decarboxylating) | Malonyl-acyl-carrierprotein- + isovaleryl-ACP → CO2 + ACP + 5-methyl-3-oxo-hexanoyl-ACP | cytosol | 2.3.1.0 | (1624__SBML_DOTOSBML_DOT__peg_._1383 or 1624__SBML_DOTOSBML_DOT__peg_._566) and 1624__SBML_DOTOSBML_DOT__peg_._1379 | -
rxn05385_c: 5-methyl-3-oxo-hexanoyl-ACP:NADP+ oxidoreductase | NADPH + H+ + 5-methyl-3-oxo-hexanoyl-ACP → NADP + 5-methyl-3-hydroxy-hexanoyl-ACP | cytosol | 1.1.1.0 | - | -
rxn05386_c: 5-methyl-3-hydroxy-hexanoyl-ACP hydro-lyase | 5-methyl-3-hydroxy-hexanoyl-ACP → H2O + 5-methyl-trans-hex-2-enoyl-ACP | cytosol | 4.2.1.0 | - | -
rxn05439_c: 5-methyl-trans-hex-2-enoyl-ACP:NAD+ oxidoreductase (A-specific) | NADH + H+ + 5-methyl-trans-hex-2-enoyl-ACP → NAD + 5-methyl-hexanoyl-ACP | cytosol | 1.3.1.0 | 1624__SBML_DOTOSBML_DOT__peg_._1373 | -
rxn05388_c: 5-methyl-hexanoyl-ACP:malonyl-[acyl-carrier-protein] C-acyltransferase (decarboxylating) | Malonyl-acyl-carrierprotein- + 5-methyl-hexanoyl-ACP → CO2 + ACP + 7-methyl-3-oxo-octanoyl-ACP | cytosol | 2.3.1.0 | (1624__SBML_DOTOSBML_DOT__peg_._1383 or 1624__SBML_DOTOSBML_DOT__peg_._566) and 1624__SBML_DOTOSBML_DOT__peg_._1379 | -
rxn05389_c: 7-methyl-3-oxo-octanoyl-ACP:NADP+ oxidoreductase | NADPH + H+ + 7-methyl-3-oxo-octanoyl-ACP → NADP + 7-methyl-3-hydroxy-octanoyl-ACP | cytosol | 1.1.1.0 | - | -
rxn05390_c: 7-methyl-3-hydroxy-octanoyl-ACP hydro-lyase | 7-methyl-3-hydroxy-octanoyl-ACP → H2O + 7-methyl-trans-oct-2-enoyl-ACP | cytosol | 4.2.1.0 | - | -
rxn05440_c: 7-methyl-trans-oct-2-enoyl-ACP:NAD+ oxidoreductase (A-specific) | NADH + H+ + 7-methyl-trans-oct-2-enoyl-ACP → NAD + 7-methyl-octanoyl-ACP | cytosol | 1.3.1.0 | 1624__SBML_DOTOSBML_DOT__peg_._1373 | -
rxn05392_c: 7-methyl-octanoyl-ACP:malonyl-[acyl-carrier-protein] C-acyltransferase (decarboxylating) | Malonyl-acyl-carrierprotein- + 7-methyl-octanoyl-ACP → CO2 + ACP + 9-methyl-3-oxo-decanoyl-ACP | cytosol | 2.3.1.0 | (1624__SBML_DOTOSBML_DOT__peg_._1383 or 1624__SBML_DOTOSBML_DOT__peg_._566) and 1624__SBML_DOTOSBML_DOT__peg_._1379 | -
rxn05393_c: 9-methyl-3-oxo-decanoyl-ACP:NADP+ oxidoreductase | NADPH + H+ + 9-methyl-3-oxo-decanoyl-ACP → NADP + 9-methyl-3-hydroxy-decanoyl-ACP | cytosol | 1.1.1.0 | - | -
rxn05394_c: 9-methyl-3-hydroxy-decanoyl-ACP hydro-lyase | 9-methyl-3-hydroxy-decanoyl-ACP → H2O + 9-methyl-trans-dec-2-enoyl-ACP | cytosol | 4.2.1.0 | - | -
rxn05441_c: 9-methyl-trans-dec-2-enoyl-ACP:NAD+ oxidoreductase (A-specific) | NADH + H+ + 9-methyl-trans-dec-2-enoyl-ACP → NAD + 9-methyl-decanoyl-ACP | cytosol | 1.3.1.0 | 1624__SBML_DOTOSBML_DOT__peg_._1373 | -
rxn05396_c: 9-methyl-decanoyl-ACP:malonyl-[acyl-carrier-protein] C-acyltransferase (decarboxylating) | Malonyl-acyl-carrierprotein- + 9-methyl-decanoyl-ACP → CO2 + ACP + 11-methyl-3-oxo-dodecanoyl-ACP | cytosol | 2.3.1.0 | (1624__SBML_DOTOSBML_DOT__peg_._1383 or 1624__SBML_DOTOSBML_DOT__peg_._566) and 1624__SBML_DOTOSBML_DOT__peg_._1379 | -
rxn05397_c: 11-methyl-3-oxo-dodecanoyl-ACP:NADP+ oxidoreductase | NADPH + H+ + 11-methyl-3-oxo-dodecanoyl-ACP → NADP + 11-methyl-3-hydroxy-dodecanoyl-ACP | cytosol | 1.1.1.0 | - | -
rxn05398_c: 11-methyl-3-hydroxy-dodecanoyl-ACP hydro-lyase | 11-methyl-3-hydroxy-dodecanoyl-ACP → H2O + 11-methyl-trans-dodec-2-enoyl-ACP | cytosol | 4.2.1.0 | - | -
rxn05442_c: 11-methyl-trans-dodec-2-enoyl-ACP:NAD+ oxidoreductase (A-specific) | NADH + H+ + 11-methyl-trans-dodec-2-enoyl-ACP → NAD + 11-methyl-dodecanoyl-ACP | cytosol | 1.3.1.0 | 1624__SBML_DOTOSBML_DOT__peg_._1373 | -
rxn05400_c: 11-methyl-dodecanoyl-ACP:malonyl-[acyl-carrier-protein] C-acyltransferase (decarboxylating) | Malonyl-acyl-carrierprotein- + 11-methyl-dodecanoyl-ACP → CO2 + ACP + 13-methyl-3-oxo-tetra-decanoyl-ACP | cytosol | 2.3.1.0 | (1624__SBML_DOTOSBML_DOT__peg_._1383 or 1624__SBML_DOTOSBML_DOT__peg_._566) and 1624__SBML_DOTOSBML_DOT__peg_._1379 | -
rxn05401_c: 13-methyl-3-oxo-tetra-decanoyl-ACP:NADP+ oxidoreductase | NADPH + H+ + 13-methyl-3-oxo-tetra-decanoyl-ACP → NADP + 13-methyl-3-hydroxy-tetra-decanoyl-ACP | cytosol | 1.1.1.0 | - | -
rxn05402_c: 13-methyl-3-hydroxy-tetra-decanoyl-ACP hydro-lyase | 13-methyl-3-hydroxy-tetra-decanoyl-ACP → H2O + 13-methyl-trans-tetra-dec-2-enoyl-ACP | cytosol | 4.2.1.0 | - | -
rxn05443_c: 13-methyl-trans-tetra-dec-2-enoyl-ACP:NAD+ oxidoreductase (A-specific) | NADH + H+ + 13-methyl-trans-tetra-dec-2-enoyl-ACP → NAD + 13-methyl-tetra-decanoyl-ACP | cytosol | 1.3.1.0 | 1624__SBML_DOTOSBML_DOT__peg_._1373 | -
rxn05404_c: 13-methyl-tetra-decanoyl-ACP:malonyl-[acyl-carrier-protein] C-acyltransferase (decarboxylating) | Malonyl-acyl-carrierprotein- + 13-methyl-tetra-decanoyl-ACP → CO2 + ACP + 15-methyl-3-oxo-hexa-decanoyl-ACP | cytosol | 2.3.1.0 | (1624__SBML_DOTOSBML_DOT__peg_._1383 or 1624__SBML_DOTOSBML_DOT__peg_._566) and 1624__SBML_DOTOSBML_DOT__peg_._1379 | -
rxn05405_c: 15-methyl-3-oxo-hexa-decanoyl-ACP:NADP+ oxidoreductase | NADPH + H+ + 15-methyl-3-oxo-hexa-decanoyl-ACP → NADP + 15-methyl-3-hydroxy-hexa-decanoyl-ACP | cytosol | 1.1.1.0 | - | -
rxn05406_c: 15-methyl-3-hydroxy-hexa-decanoyl-ACP hydro-lyase | 15-methyl-3-hydroxy-hexa-decanoyl-ACP → H2O + 15-methyl-trans-hexa-dec-2-enoyl-ACP | cytosol | 4.2.1.0 | - | -
rxn05444_c: 15-methyl-trans-hexa-dec-2-enoyl-ACP:NAD+ oxidoreductase (A-specific) | NADH + H+ + 15-methyl-trans-hexa-dec-2-enoyl-ACP → NAD + 15-methyl-hexa-decanoyl-ACP | cytosol | 1.3.1.0 | 1624__SBML_DOTOSBML_DOT__peg_._1373 | -
rxn05360_c: 4-methyl-3-oxo-hexanoyl-ACP:NADP+ oxidoreductase | NADPH + H+ + 4-methyl-3-oxo-hexanoyl-ACP → NADP + 4-methyl-3-hydroxy-hexanoyl-ACP | cytosol | 1.1.1.0 | - | -
rxn05361_c: 4-methyl-3-hydroxy-hexanoyl-ACP hydro-lyase | 4-methyl-3-hydroxy-hexanoyl-ACP → H2O + 4-methyl-trans-hex-2-enoyl-ACP | cytosol | 4.2.1.0 | - | -
rxn05433_c: 4-methyl-trans-hex-2-enoyl-ACP:NAD+ oxidoreductase (A-specific) | NADH + H+ + 4-methyl-trans-hex-2-enoyl-ACP → NAD + 4-methyl-hexanoyl-ACP | cytosol | 1.3.1.0 | 1624__SBML_DOTOSBML_DOT__peg_._1373 | -
rxn05363_c: 4-methyl-hexanoyl-ACP:malonyl-[acyl-carrier-protein] C-acyltransferase (decarboxylating) | Malonyl-acyl-carrierprotein- + 4-methyl-hexanoyl-ACP → CO2 + ACP + 6-methyl-3-oxo-octanoyl-ACP | cytosol | 2.3.1.0 | (1624__SBML_DOTOSBML_DOT__peg_._1383 or 1624__SBML_DOTOSBML_DOT__peg_._566) and 1624__SBML_DOTOSBML_DOT__peg_._1379 | -
rxn05364_c: 6-methyl-3-oxo-octanoyl-ACP:NADP+ oxidoreductase | NADPH + H+ + 6-methyl-3-oxo-octanoyl-ACP → NADP + 6-methyl-3-hydroxy-octanoyl-ACP | cytosol | 1.1.1.0 | - | -
rxn05365_c: 6-methyl-3-hydroxy-octanoyl-ACP hydro-lyase | 6-methyl-3-hydroxy-octanoyl-ACP → H2O + 6-methyl-trans-oct-2-enoyl-ACP | cytosol | 4.2.1.0 | - | -
rxn05434_c: 6-methyl-trans-oct-2-enoyl-ACP:NAD+ oxidoreductase (A-specific) | NADH + H+ + 6-methyl-trans-oct-2-enoyl-ACP → NAD + 6-methyl-octanoyl-ACP | cytosol | 1.3.1.0 | 1624__SBML_DOTOSBML_DOT__peg_._1373 | -
rxn05367_c: 6-methyl-octanoyl-ACP:malonyl-[acyl-carrier-protein] C-acyltransferase (decarboxylating) | Malonyl-acyl-carrierprotein- + 6-methyl-octanoyl-ACP → CO2 + ACP + 8-methyl-3-oxo-decanoyl-ACP | cytosol | 2.3.1.0 | (1624__SBML_DOTOSBML_DOT__peg_._1383 or 1624__SBML_DOTOSBML_DOT__peg_._566) and 1624__SBML_DOTOSBML_DOT__peg_._1379 | -
rxn05368_c: 8-methyl-3-oxo-decanoyl-ACP:NADP+ oxidoreductase | NADPH + H+ + 8-methyl-3-oxo-decanoyl-ACP → NADP + 8-methyl-3-hydroxy-decanoyl-ACP | cytosol | 1.1.1.0 | - | -
rxn05369_c: 8-methyl-3-hydroxy-decanoyl-ACP hydro-lyase | 8-methyl-3-hydroxy-decanoyl-ACP → H2O + 8-methyl-trans-dec-2-enoyl-ACP | cytosol | 4.2.1.0 | - | -
rxn05435_c: 8-methyl-trans-dec-2-enoyl-ACP:NAD+ oxidoreductase (A-specific) | NADH + H+ + 8-methyl-trans-dec-2-enoyl-ACP → NAD + 8-methyl-decanoyl-ACP | cytosol | 1.3.1.0 | 1624__SBML_DOTOSBML_DOT__peg_._1373 | -
rxn05371_c: 8-methyl-decanoyl-ACP:malonyl-[acyl-carrier-protein] C-acyltransferase (decarboxylating) | Malonyl-acyl-carrierprotein- + 8-methyl-decanoyl-ACP → CO2 + ACP + 10-methyl-3-oxo-dodecanoyl-ACP | cytosol | 2.3.1.0 | (1624__SBML_DOTOSBML_DOT__peg_._1383 or 1624__SBML_DOTOSBML_DOT__peg_._566) and 1624__SBML_DOTOSBML_DOT__peg_._1379 | -
rxn05372_c: 10-methyl-3-oxo-dodecanoyl-ACP:NADP+ oxidoreductase | NADPH + H+ + 10-methyl-3-oxo-dodecanoyl-ACP → NADP + 10-methyl-3-hydroxy-dodecanoyl-ACP | cytosol | 1.1.1.0 | - | -
rxn05373_c: 10-methyl-3-hydroxy-dodecanoyl-ACP hydro-lyase | 10-methyl-3-hydroxy-dodecanoyl-ACP → H2O + 10-methyl-trans-dodec-2-enoyl-ACP | cytosol | 4.2.1.0 | - | -
rxn05436_c: 10-methyl-trans-dodec-2-enoyl-ACP:NAD+ oxidoreductase (A-specific) | NADH + H+ + 10-methyl-trans-dodec-2-enoyl-ACP → NAD + 10-methyl-dodecanoyl-ACP | cytosol | 1.3.1.0 | 1624__SBML_DOTOSBML_DOT__peg_._1373 | -
rxn05375_c: 10-methyl-dodecanoyl-ACP:malonyl-[acyl-carrier-protein] C-acyltransferase (decarboxylating) | Malonyl-acyl-carrierprotein- + 10-methyl-dodecanoyl-ACP → CO2 + ACP + 12-methyl-3-oxo-tetra-decanoyl-ACP | cytosol | 2.3.1.0 | (1624__SBML_DOTOSBML_DOT__peg_._1383 or 1624__SBML_DOTOSBML_DOT__peg_._566) and 1624__SBML_DOTOSBML_DOT__peg_._1379 | -
rxn05376_c: 12-methyl-3-oxo-tetra-decanoyl-ACP:NADP+ oxidoreductase | NADPH + H+ + 12-methyl-3-oxo-tetra-decanoyl-ACP → NADP + 12-methyl-3-hydroxy-tetra-decanoyl-ACP | cytosol | 1.1.1.0 | - | -
rxn05377_c: 12-methyl-3-hydroxy-tetra-decanoyl-ACP hydro-lyase | 12-methyl-3-hydroxy-tetra-decanoyl-ACP → H2O + 12-methyl-trans-tetra-dec-2-enoyl-ACP | cytosol | 4.2.1.0 | - | -
rxn05437_c: 12-methyl-trans-tetra-dec-2-enoyl-ACP:NAD+ oxidoreductase (A-specific) | NADH + H+ + 12-methyl-trans-tetra-dec-2-enoyl-ACP → NAD + 12-methyl-tetra-decanoyl-ACP | cytosol | 1.3.1.0 | 1624__SBML_DOTOSBML_DOT__peg_._1373 | -
rxn05379_c: 12-methyl-tetra-decanoyl-ACP:malonyl-[acyl-carrier-protein] C-acyltransferase (decarboxylating) | Malonyl-acyl-carrierprotein- + 12-methyl-tetra-decanoyl-ACP → CO2 + ACP + 14-methyl-3-oxo-hexa-decanoyl-ACP | cytosol | 2.3.1.0 | (1624__SBML_DOTOSBML_DOT__peg_._1383 or 1624__SBML_DOTOSBML_DOT__peg_._566) and 1624__SBML_DOTOSBML_DOT__peg_._1379 | -
rxn05380_c: 14-methyl-3-oxo-hexa-decanoyl-ACP:NADP+ oxidoreductase | NADPH + H+ + 14-methyl-3-oxo-hexa-decanoyl-ACP → NADP + 14-methyl-3-hydroxy-hexa-decanoyl-ACP | cytosol | 1.1.1.0 | - | -
rxn05381_c: 14-methyl-3-hydroxy-hexa-decanoyl-ACP hydro-lyase | 14-methyl-3-hydroxy-hexa-decanoyl-ACP → H2O + 14-methyl-trans-hexa-dec-2-enoyl-ACP | cytosol | 4.2.1.0 | - | -
rxn05438_c: 14-methyl-trans-hexa-dec-2-enoyl-ACP:NAD+ oxidoreductase (A-specific) | NADH + H+ + 14-methyl-trans-hexa-dec-2-enoyl-ACP → NAD + 14-methyl-hexa-decanoyl-ACP | cytosol | 1.3.1.0 | 1624__SBML_DOTOSBML_DOT__peg_._1373 | -
rxn13783_c: DNA replication | → DNA replication | cytosol | - | (1624__SBML_DOTOSBML_DOT__peg_._2071 or 1624__SBML_DOTOSBML_DOT__peg_._904) and 1624__SBML_DOTOSBML_DOT__peg_._1 and 1624__SBML_DOTOSBML_DOT__peg_._1011 and 1624__SBML_DOTOSBML_DOT__peg_._1063 and 1624__SBML_DOTOSBML_DOT__peg_._1120 and 1624__SBML_DOTOSBML_DOT__peg_._1134 and 1624__SBML_DOTOSBML_DOT__peg_._1326 and 1624__SBML_DOTOSBML_DOT__peg_._1826 and 1624__SBML_DOTOSBML_DOT__peg_._1828 and 1624__SBML_DOTOSBML_DOT__peg_._1829 and 1624__SBML_DOTOSBML_DOT__peg_._1833 and 1624__SBML_DOTOSBML_DOT__peg_._432 and 1624__SBML_DOTOSBML_DOT__peg_._595 and 1624__SBML_DOTOSBML_DOT__peg_._600 and 1624__SBML_DOTOSBML_DOT__peg_._850 and 1624__SBML_DOTOSBML_DOT__peg_._851 and 1624__SBML_DOTOSBML_DOT__peg_._917 and 1624__SBML_DOTOSBML_DOT__peg_._918 and 1624__SBML_DOTOSBML_DOT__peg_._924 | -
rxn02898_c: O-Succinylbenzoyl-CoA 1,4-dihydroxy-2-naphthoate-lyase | Succinylbenzoyl-CoA ⇌ CoA + 1-4-Dihydroxy-2-naphthoate | cytosol | 4.1.3.36 | 1624__SBML_DOTOSBML_DOT__peg_._1599 | -
rxn00771_c: ATP:D-ribose-5-phosphate 1-phosphotransferase | ATP + H+ + ribose-5-phosphate ⇌ ADP + Ribose 1,5-bisphosphate | cytosol | 2.7.1.18 | 1624__SBML_DOTOSBML_DOT__peg_._1159 | -
rxn03463_c: rxn03463 | CMP-N-acetylneuraminate + GT1a ⇌ CMP + H+ + GQ1 | cytosol | 2.4.99.8 | 1624__SBML_DOTOSBML_DOT__peg_._1213 | -
rxn03465_c: Acylneuraminyl hydrolase | Neu5Ac + GT1b ⇌ H2O + GQ1 | cytosol | 3.2.1.18 | 1624__SBML_DOTOSBML_DOT__peg_._2020 | -
rxn00816_c: Lactose galactohydrolase | H2O + LACT ⇌ D-Glucose + Galactose | cytosol | 3.2.1.108, 3.2.1.23 | 1624__SBML_DOTOSBML_DOT__peg_._1456 or 1624__SBML_DOTOSBML_DOT__peg_._1456 | -
rxn00223_c: D-glucose aldose-ketose-isomerase | D-Glucose ⇌ D-Fructose | cytosol | 5.3.1.5 | 1624__SBML_DOTOSBML_DOT__peg_._1370 | -
rxn00547_c: ATP:D-fructose 6-phosphotransferase | ATP + D-Fructose ⇌ ADP + H+ + D-fructose-6-phosphate | cytosol | 2.7.1.1, 2.7.1.4 | 1624__SBML_DOTOSBML_DOT__peg_._312 | -
rxn00557_c: ITP:D-fructose-6-phosphate 1-phosphotransferase | ITP + D-fructose-6-phosphate ⇌ H+ + IDP + D-fructose-1,6-bisphosphate | cytosol | 2.7.1.11 | 1624__SBML_DOTOSBML_DOT__peg_._118 or 1624__SBML_DOTOSBML_DOT__peg_._1302 | -
rxn00556_c: UTP:D-fructose-6-phosphate 1-phosphotransferase | UTP + D-fructose-6-phosphate ⇌ UDP + H+ + D-fructose-1,6-bisphosphate | cytosol | 2.7.1.11 | 1624__SBML_DOTOSBML_DOT__peg_._118 or 1624__SBML_DOTOSBML_DOT__peg_._1302 | -
rxn04043_c: ADP:D-fructose-6-phosphate 1-phosphotransferase | ADP + D-fructose-6-phosphate ⇌ AMP + 2 H+ + D-fructose-1,6-bisphosphate | cytosol | 2.7.1.146 | 1624__SBML_DOTOSBML_DOT__peg_._1411 | -
rxn00554_c: CTP:D-fructose-6-phosphate 1-phosphotransferase | CTP + D-fructose-6-phosphate ⇌ H+ + CDP + D-fructose-1,6-bisphosphate | cytosol | 2.7.1.11 | 1624__SBML_DOTOSBML_DOT__peg_._118 or 1624__SBML_DOTOSBML_DOT__peg_._1302 | -
rxn00546_c: D-Mannitol-1-phosphate:NAD+ 5-oxidoreductase | NAD + D-mannitol-1-phosphate ⇌ NADH + H+ + D-fructose-6-phosphate | cytosol | 1.1.1.17 | 1624__SBML_DOTOSBML_DOT__peg_._148 or 1624__SBML_DOTOSBML_DOT__peg_._148 | -